ubiquinol-9 biosynthesis (eukaryotic) in Enterobacter hormaechei
Subsystem of Enterobacter-Hormaechei (paromita98/RECONSTRUCTION-OF-GENOME-SCALE-METABOLIC-MODEL), a genome-scale metabolic model of Enterobacter hormaechei. It holds 13 reactions and 4 genes.

- S-Adenosyl-L-methionine + 3-Hexaprenyl-4,5-dihydroxybenzoate <-> H+ + S-Adenosyl-homocysteine + 3-Hexaprenyl-4-hydroxy-5-methoxybenzoate in the cytosol. S-adenosyl-L-methionine:3-hexaprenyl-4,5-dihydroxylate O-methyltransferase (EC 2.1.1.114), encoded by NZ_CP035385_1_3244490_3245215. KEGG R04711; MetaNetX MNXR94862.
- S-Adenosyl-L-methionine + 3-Demethylubiquinone-9 <-> S-Adenosyl-homocysteine + Ubiquinone-9 in the cytosol. S-adenosyl-L-methionine:2-nonaprenyl-3-methyl-5-hydroxy-6-methoxy-1,4-benzoquinone 3-O-methyltransferase (EC 2.1.1.64), encoded by NZ_CP035385_1_3244493_3245200. KEGG R07235; MetaNetX MNXR110921.
- S-Adenosyl-L-methionine + 2-Octaprenyl-3-methyl-5-hydroxy-6-methoxy-1,4-benzoquinol <-> H+ + S-Adenosyl-homocysteine + Ubiquinol-8 in the cytosol. 5-demethylubiquinone-8 methyltransferase (EC 2.1.1.64), encoded by NZ_CP035385_1_3244493_3245200. MetaNetX MNXR97527.
- S-Adenosyl-L-methionine + 2-Octaprenyl-3-methyl-5-hydroxy-6-methoxy-1,4-benzoquinone <-> H+ + S-Adenosyl-homocysteine + Ubiquinone-8 in the cytosol. 3-demethylubiquinone-9 3-o-methyltransferase (EC 2.1.1.64), encoded by NZ_CP035385_1_3244493_3245200. KEGG R05614; MetaNetX MNXR109714.
- S-Adenosyl-L-methionine + 2-Hexaprenyl-3-methyl-5-hydroxy-6-methoxy-1,4-benzoquinone <-> S-Adenosyl-homocysteine + Ubiquinone-6 in the cytosol. S-adenosyl-L-methionine:2-hexaprenyl-3-methyl-5-hydroxy-6-methoxy-1,4-benzoquinone 3-O-methyltransferase (EC 2.1.1.114), encoded by NZ_CP035385_1_3244490_3245215. KEGG R02175; MetaNetX MNXR107349.
- S-Adenosyl-L-methionine + 3-Polyprenyl-4,5-dihydroxybenzoate <-> H+ + S-Adenosyl-homocysteine + 3-Polyprenyl-4-hydroxy-5-methoxybenzoate in the cytosol. S-adenosyl-L-methionine:3-Polyprenyl-4,5-dihydroxylate5-O-methyltransferase (EC 2.1.1.114), encoded by NZ_CP035385_1_3244490_3245215.
- S-Adenosyl-L-methionine + 2-Polyprenyl-3-methyl-5-hydroxy-6-methoxy-1,4-benzoquinone <-> H+ + S-Adenosyl-homocysteine + Q in the cytosol. R08781 (EC 2.1.1.64), encoded by NZ_CP035385_1_3244493_3245200.
- S-Adenosyl-L-methionine + 2-Hexaprenyl-6-methoxy-1,4-benzoquinone -> H+ + S-Adenosyl-homocysteine + 2-Hexaprenyl-3-methyl-6-methoxy-1,4-benzoquinone in the cytosol. rxn03391 (EC 2.1.1.201), encoded by NZ_CP035385_1_210715_211467. KEGG R04983; MetaNetX MNXR109269.
- S-Adenosyl-L-methionine + 2-Octaprenyl-6-methoxy-1,4-benzoquinone -> H+ + S-Adenosyl-homocysteine + 2-Octaprenyl-3-methyl-6-methoxy-1,4-benzoquinone in the cytosol. rxn03397_c0 (EC 2.1.1.201), encoded by NZ_CP035385_1_210715_211467. KEGG R04990; MetaNetX MNXR105158.
- 4-Hydroxybenzoate + all-trans-Hexaprenyl diphosphate -> PPi + H+ + 3-Hexaprenyl-4-hydroxybenzoate in the cytosol. rxn03894 (EC 2.5.1.39), encoded by NZ_CP035385_1_312536_313396. KEGG R05616; MetaNetX MNXR100569.
- 4-Hydroxybenzoate + Solanesyl diphosphate -> PPi + H+ + Nonaprenyl-4-hydroxybenzoate in the cytosol. solanesyl-diphosphate:4-hydroxybenzoate nonaprenyltransferase (EC 2.5.1.39), encoded by NZ_CP035385_1_312536_313396. KEGG R07273; MetaNetX MNXR110956.
- S-Adenosyl-L-methionine + 2-Octaprenyl-6-methoxy-1,4-benzoquinol -> H+ + S-Adenosyl-homocysteine + 2-Octaprenyl3-methyl-6-methoxy- 1,4-benzoquinol in the cytosol. 2-Octaprenyl-6-methoxy-benzoquinol methylase (EC 2.1.1.201), encoded by NZ_CP035385_1_210715_211467.
- S-Adenosyl-L-methionine + 2-Polyprenyl-6-methoxy-1,4-benzoquinone -> H+ + S-Adenosyl-homocysteine + 2-Polyprenyl-3-methyl-6-methoxy-1,4-benzoquinone in the cytosol. R08774 (EC 2.1.1.201), encoded by NZ_CP035385_1_210715_211467.

Genes: NZ_CP035385_1_3244490_3245215, NZ_CP035385_1_210715_211467, NZ_CP035385_1_312536_313396, NZ_CP035385_1_3244493_3245200